Cardiolipin Biosynthesis CL(a-13:0/i-14:0/17:0/i-21:0) (SMP0497814)

Organism: Mus musculus
Category: Metabolite Pathway / Metabolic

Reactions among these elements:
1. Dihydroxyacetone phosphate + NADH => Glycerol 3-phosphate + NAD; enzyme: Glycerol-3-phosphate dehydrogenase [NAD(+)], cytoplasmic (Gpd1)
2. Anteisotridecanoyl-CoA + Glycerol 3-phosphate => Coenzyme A + LysoPA(a-13:0/0:0); enzyme: Glycerol-3-phosphate acyltransferase
3. LysoPA(a-13:0/0:0) + Isotetradecanoyl-CoA => PA(a-13:0/i-14:0) + Coenzyme A; enzyme: 1-Acyl-sn-glycerol-3-phosphate acyltransferase epsilon
4. Cytidine triphosphate + PA(a-13:0/i-14:0) => Pyrophosphate + CDP-DG(a-13:0/i-14:0); enzyme: Phosphatidate cytidylyltransferase 2
5. CDP-DG(a-13:0/i-14:0) + Glycerol 3-phosphate => PGP(a-13:0/i-14:0) + Cytidine monophosphate; enzyme: CDP-diacylglycerol--glycerol-3-phosphate 3-phosphatidyltransferase, mitochondrial

Proteins:
Glycerol-3-phosphate dehydrogenase [NAD(+)], cytoplasmic (Gpd1, P13707); Glycerol-3-phosphate dehydrogenase [NAD(+)], cytoplasmic (Gpd1, Q5DTS5); 1-Acyl-sn-glycerol-3-phosphate acyltransferase epsilon (Agpat5, Q9D1E8); 1-acyl-sn-glycerol-3-phosphate acyltransferase epsilon (Agpat5, Q8CGN6); Phosphatidate cytidylyltransferase 2 (Cds2, Q99L43); Phosphatidate cytidylyltransferase 2 (Cds2, Q6NSU1); CDP-diacylglycerol--glycerol-3-phosphate 3-phosphatidyltransferase, mitochondrial (Pgs1, Q8BHF7); CDP-diacylglycerol--glycerol-3-phosphate 3-phosphatidyltransferase, mitochondrial (Pgs1, Q8R4R7); Phosphatidylglycerophosphatase and protein-tyrosine phosphatase 1 (Ptpmt1, Q66GT5); Phosphatidylglycerophosphatase and protein-tyrosine phosphatase 1 (Ptpmt1, Q9D622); Glycerol-3-phosphate acyltransferase; Cardiolipin synthase

Genes in the diagram:
Gpam, Crls1

Metabolites:
Anteisotridecanoyl-CoA; CDP-DG(a-13:0/i-14:0); Coenzyme A; Cytidine monophosphate; Cytidine triphosphate; Dihydroxyacetone phosphate; Glycerol 3-phosphate; Hydrogen Ion; Isotetradecanoyl-CoA; LysoPA(a-13:0/0:0); NAD; NADH; PA(a-13:0/i-14:0); PG(16:0/16:0); PGP(a-13:0/i-14:0); Phosphate; Pyrophosphate; Water

Summary:
Cardiolipin (CL) is an important component of the inner mitochondrial membrane where it constitutes about 20% of the total lipid composition. It is essential for the optimal function of numerous enzymes that are involved in mitochondrial energy metabolism (Wikipedia). Cardiolipin biosynthesis occurs mainly in the mitochondria, but there also exists an alternative synthesis route for CDP-diacylglycerol that takes place in the endoplasmic reticulum. This second route may supplement this pathway. All membrane-localized enzymes are coloured dark green in the image. First, dihydroxyacetone phosphate (or glycerone phosphate) from glycolysis is used by the cytosolic enzyme glycerol-3-phosphate dehydrogenase [NAD(+)] to synthesize sn-glycerol 3-phosphate. Second, the mitochondrial outer membrane enzyme glycerol-3-phosphate acyltransferase esterifies an acyl-group to the sn-1 position of sn-glycerol 3-phosphate to form 1-acyl-sn-glycerol 3-phosphate (lysophosphatidic acid or LPA). Third, the enzyme 1-acyl-sn-glycerol-3-phosphate acyltransferase converts LPA into phosphatidic acid (PA or 1,2-diacyl-sn-glycerol 3-phosphate) by esterifying an acyl-group to the sn-2 position of the glycerol backbone. PA is then transferred to the inner mitochondrial membrane to continue cardiolipin synthesis. Fourth, magnesium-dependent phosphatidate cytidylyltransferase catalyzes the conversion of PA into CDP-diacylglycerol. Fifth, CDP-diacylglycerol--glycerol-3-phosphate 3-phosphatidyltransferase synthesizes phosphatidylglycerophosphate (PGP). Sixth, phosphatidylglycerophosphatase and protein-tyrosine phosphatase dephosphorylates PGP to form phosphatidylglycerol (PG). Last, cardiolipin synthase catalyzes the synthesis of cardiolipin by transferring a phosphatidyl group from a second CDP-diacylglycerol to PG. It requires a divalent metal cation cofactor.

References:
PMID 3027100, PMID 3755721, PMID 3015943, PMID 1721057, PMID 16682971, PMID 16141072